Cysteine and methionine metabolism in Haemophilus influenzae PittGG
Subsystem of 374931.10 (emmamglass/PATHGENN), a genome-scale metabolic model of Haemophilus influenzae PittGG. It holds 26 reactions and 29 genes.
The model file names no subsystems; reactions are grouped by the subsystem or pathway that their identifiers have in BiGG, VMH, KEGG or MetaCyc, so a group may be only a fragment of its pathway.
Identifiers like hiq:CGSHiGG_09195 are KEGG genes, often of other species, which seem to stand in for this genome's matching genes.

1. L-Cystine L-Cysteine-Lyase (Deaminating), EC 4.4.1.1, 4.4.1.8
   L-Cystine + H2O <=> Thiocysteine + NH3 + Pyruvate  (cytosol)
   Genes: hiq:CGSHiGG_09195 or hiq:CGSHiGG_03195

2. 3-Mercaptopyruvate:cyanide sulfurtransferase, EC 2.8.1.2
   Sulfite + Mercaptopyruvate <=> Pyruvate + H2S2O3  (cytosol)
   Genes: frf:LO80_06760

3. Homoserine O-Succinyltransferase, EC 2.3.1.46
   L-Homoserine + Succinyl-CoA => CoA + O-Succinyl-L-homoserine  (cytosol)
   Genes: hin:HI1263 or hiq:CGSHiGG_01685

4. METBALT-RXN, EC 2.5.1.48, 4.3.1.-
   O-Succinyl-L-homoserine + H2O => NH3 + Succinate + H+ + 2-Oxobutyrate  (cytosol)
   Genes: hih:NF38_05060 or hia:H733_0649

5. O-Succinylhomoserine (Thiol)-Lyase, EC 2.5.1.48, 4.2.99.9
   L-Cysteine + O-Succinyl-L-homoserine => Succinate + H+ + (2R)-2-azaniumyl-4-{[(2R)-2-azaniumyl-2-carboxylatoethyl]sulfanyl}butanoate  (cytosol)
   Genes: hih:NF38_05060 or hia:H733_0649

6. Beta-cystathionase, EC 4.4.1.8
   (2R)-2-azaniumyl-4-{[(2R)-2-azaniumyl-2-carboxylatoethyl]sulfanyl}butanoate + H2O => NH3 + Pyruvate + Homocysteine  (cytosol)
   Genes: hiq:CGSHiGG_09195 or hiq:CGSHiGG_03195

7. 5-Methyltetrahydrofolate:L-homocysteine S-methyltransferase, EC 2.1.1.13
   Homocysteine + 5-Methyltetrahydrofolate <=> Tetrahydrofolate + L-Methionine  (cytosol)
   Genes: hic:NTHIC486_01747 or hpr:PARA_09720 or daa:AKL17_2636

8. L-Methionine methanethiol-lyase (deaminating), EC 4.4.1.11
   H2O + L-Methionine => 2-Oxobutyrate + MTTL + NH3  (cytosol)
   Genes: cbi:CLJ_B0032

9. Methionine Adenosyltransferase, EC 2.5.1.6
   H2O + ATP + L-Methionine => Phosphate + PPi + S-Adenosyl-L-methionine + H+  (cytosol)
   Genes: hiq:CGSHiGG_09560

10. DNA (cytosine-5-)-methyltransferase, EC 2.1.1.37
   DNA cytosine + S-Adenosyl-L-methionine <=> S-Adenosyl-homocysteine + DNA 5-methylcytosine + H+  (cytosol)
   Genes: mani:DP067_03585 or echg:FY206_05140 or haeg:NCTC8502_01553 or hiq:CGSHiGG_00545 or plh:VT85_23895 or hiq:CGSHiGG_05020

11. S-Adenosyl-L-homocysteine homocysteinylribohydrolase, EC 3.2.2.9
   H2O + S-Adenosyl-homocysteine <=> S-Ribosylhomocysteine + Adenine  (cytosol)
   Genes: hiq:CGSHiGG_09810

12. 5'-methylthioadenosine nucleosidase, EC 3.2.2.16, 3.2.2.9
   H2O + 5-Methylthioadenosine <=> 5-Methylthio-D-ribose + Adenine  (cytosol)
   Genes: hiq:CGSHiGG_09810

13. S-(5-deoxy-D-ribos-5-yl)-L-homocysteine homocysteine-lyase[(4S)-4,5-dihydroxypentan-2,3-dione-forming], EC 4.4.1.21
   S-Ribosylhomocysteine => N-(3-Oxododecanoyl)homoserine lactone + Homocysteine  (cytosol)
   Genes: hiq:CGSHiGG_05710

14. 5-Methyltetrahydropteroyltriglutamate---Homocysteine S-Methyltransferase, EC 2.1.1.14
   Homocysteine + 5-Methyltetrahydropteroyltri-L-glutamate => L-Methionine + Tetrahydropteroyltri-L-glutamate  (cytosol)
   Genes: hiq:CGSHiGG_02260

15. Acetyl-CoA:L-homoserine O-acetyltransferase, EC 2.3.1.31
   Acetyl-CoA + L-Homoserine => CoA + O-Acetyl-L-homoserine  (cytosol)
   Genes: hin:HI1263 or hiq:CGSHiGG_01685

16. O-Acetyl-L-Homoserine Succinate-Lyase (Adding Cysteine), EC 2.5.1.48
   O-Acetyl-L-homoserine + L-Cysteine => Acetate + H+ + Cystathionine  (cytosol)
   Genes: hih:NF38_05060 or hia:H733_0649

17. L-Serine hydro-lyase (deaminating), EC 4.3.1.17
   L-Serine <=> Dehydroalanine + H2O  (cytosol)
   Genes: hin:HI0288

18. (R)-2-hydroxyacid:NAD+ oxidoreductase, EC 1.1.1.272, 1.1.1.337
   (2R)-3-Sulfolactate + NAD <=> 3-Sulfopyruvate + NADH + H+  (cytosol)
   Genes: hiq:CGSHiGG_09775

19. L-Cysteate:2-oxoglutarate aminotransferase, EC 2.6.1.1
   L-Cysteate + 2-Oxoglutarate <=> L-Glutamate + 3-Sulfopyruvate  (cytosol)
   Genes: hiq:CGSHiGG_10005

20. 3-Sulfino-L-Alanine:2-Oxoglutarate Aminotransferase, EC 2.6.1.1
   3-Sulfinoalanine + 2-Oxoglutarate <=> 3-Sulfinopyruvate + L-Glutamate  (cytosol)
   Genes: hiq:CGSHiGG_10005

21. CGT, EC 2.6.1.1, 2.6.1.3
   Mercaptopyruvate + L-Glutamate <=> 2-Oxoglutarate + L-Cysteine  (cytosol)
   Genes: hiq:CGSHiGG_10005

22. L-Cysteine Hydrogen-Sulfide-Lyase (Deaminating; Pyruvate-Forming), EC 4.1.99.1, 4.4.1.1, 4.4.1.28
   H2O + L-Cysteine => Pyruvate + NH3 + H+ + H2S  (cytosol)
   Genes: hiq:CGSHiGG_09195 or hiq:CGSHiGG_03195

23. Cysteine Synthase, EC 2.5.1.47, 2.5.1.65
   H2S + O-Acetyl-L-serine => Acetate + L-Cysteine  (cytosol)
   Genes: hiq:CGSHiGG_09165 or pfla:Pflav_073950 or thap:FNC98_15825

24. Serine Acetyltransferase, EC 2.3.1.30
   Acetyl-CoA + L-Serine <=> CoA + O-Acetyl-L-serine  (cytosol)
   Genes: hin:HI0606

25. Putrescine Aminopropyltransferase, EC 2.5.1.16
   S-Adenosylmethioninamine + Putrescine <=> 5-Methylthioadenosine + Spermidine + H+  (cytosol)
   Genes: asl:Aeqsu_0045

26. S-Adenosylmethioninamine:Spermidine 3-Aminopropyltransferase, EC 2.5.1.16, 2.5.1.22
   Spermine + H+ + 5-Methylthioadenosine <=> Spermidine + S-Adenosylmethioninamine  (cytosol)
   Genes: asl:Aeqsu_0045

Genes: cbi:CLJ_B0032, mani:DP067_03585, echg:FY206_05140, haeg:NCTC8502_01553, hiq:CGSHiGG_00545, plh:VT85_23895, hiq:CGSHiGG_05020, hiq:CGSHiGG_09165, pfla:Pflav_073950, thap:FNC98_15825, hic:NTHIC486_01747, hpr:PARA_09720, daa:AKL17_2636, hiq:CGSHiGG_09195, hiq:CGSHiGG_03195, hih:NF38_05060, hia:H733_0649, hin:HI1263, hiq:CGSHiGG_01685, hiq:CGSHiGG_02260, hin:HI0288, hiq:CGSHiGG_09775, hiq:CGSHiGG_10005, frf:LO80_06760, asl:Aeqsu_0045, hiq:CGSHiGG_05710, hin:HI0606, hiq:CGSHiGG_09560, hiq:CGSHiGG_09810